AGORA2 Aeromonas hydrophila subsp hydrophila ATCC 7966: Biotin metabolism
Organism: Aeromonas hydrophila subsp hydrophila ATCC 7966
17 reactions and 9 genes.

reaction | equation | compartment | EC | gene rule | PMID
AOXSr: 8-amino-7-oxononanoate synthase | L-alanine + H+ + Pimeloyl-CoA <-> 8-Amino-7-oxononanoate + CO2 + CoA | cytosol | 2.3.1.47 | - | -
AMAOTr: adenosylmethionine-8-amino-7-oxononanoate transaminase | 8-Amino-7-oxononanoate + S-Adenosyl-L-methionine <-> S-Adenosyl-4-methylthio-2-oxobutanoate + 7,8-Diaminononanoate | cytosol | 2.6.1.62 | 380703.7.1498.peg | -
DBTS: dethiobiotin synthase | ATP + CO2 + 7,8-Diaminononanoate -> ADP + Dethiobiotin + 3 H+ + phosphate | cytosol | 6.3.3.3 | 380703.7.1503.peg | -
BTS4: Biotin synthase | S-Adenosyl-L-methionine + Dethiobiotin + Sulfur -> Biotin + 5-Deoxyadenosine + H+ + L-methionine | cytosol | 2.8.1.6 | 380703.7.1500.peg | -
AOXSr2: 8-amino-7-oxononanoate synthase (pimeloyl-ACP) | L-alanine + H+ + Pimeloyl-ACP <-> 8-Amino-7-oxononanoate + acyl carrier protein + CO2 | cytosol | 2.3.1.47 | 380703.5.peg.1431 | -
BTNCLi: biotin-carboxyl-carrier-protein:carbon-dioxide ligase (ADP-forming) | Holocarboxylase (biotin covalent bound to Lys residue of apoC) + ATP + Bicarbonate -> ADP + Carboxybiotin-carboxyl-carrier protein + H+ + phosphate | cytosol | - | g.26547.CDS.3916 and unknown gene and g.26547.CDS.3079 and g.26547.CDS.3115 | -
BTND1: Biotinidase (Biotin) | Biocytin + H2O -> Biotin + L-lysine | cytosol | 3.5.1.12 | g.26547.CDS.289 | -
MALCOAMT: Malonyl-CoA methyltransferase BioC | S-Adenosyl-L-methionine + Malonyl-CoA -> S-Adenosyl-L-homocysteine + Malonyl-CoA methyl ester | cytosol | 2.1.1.197 | - | -
MALCOACD: Malonyl-CoA condensation catalyzed by FabH | H+ + Malonyl-[acyl-carrier protein] + Malonyl-CoA methyl ester -> 3-ketoglutaryl-ACP methyl ester + CO2 + CoA | cytosol | - | - | -
3OAACPR1: 3-ketoacyl-ACP-reductase (FabG) | 3-ketoglutaryl-ACP methyl ester + H+ + NADPH -> 3-hydroxyglutaryl-ACP methyl ester + NADP+ | cytosol | - | - | -
3HACPR1: 3-hydroxyacyl-ACP-dehydratase (FabZ) | 3-hydroxyglutaryl-ACP methyl ester -> Enoylglutaryl-ACP methyl ester + H2O | cytosol | - | - | -
EACPR1: Enoyl-ACP-reductase (FabI) | Enoylglutaryl-ACP methyl ester + H+ + NADPH -> Glutaryl-ACP methyl ester + NADP+ | cytosol | - | - | -
GACPCD: Glutaryl-ACP condensation catalyzed by FabB or FabF | Glutaryl-ACP methyl ester + H+ + Malonyl-[acyl-carrier protein] -> 3-ketopimeloyl-ACP methyl ester + acyl carrier protein + CO2 | cytosol | - | - | -
3OAACPR2: 3-ketoacyl-ACP-reductase (FabG) | 3-ketopimeloyl-ACP methyl ester + H+ + NADPH -> 3-hydroxypimeloyl-ACP methyl ester + NADP+ | cytosol | - | - | -
3HACPR2: 3-hydroxyacyl-ACP-dehydratase (FabZ) | 3-hydroxypimeloyl-ACP methyl ester -> Enoylpimeloyl-ACP methyl ester + H2O | cytosol | - | - | -
EACPR2: Enoyl-ACP-reductase (FabI) | Enoylpimeloyl-ACP methyl ester + H+ + NADPH -> NADP+ + Pimeloyl-ACP methyl ester | cytosol | - | - | -
PMACPME: Cleavage of ester from pimeloyl-ACP methyl ester (BioH) | H2O + Pimeloyl-ACP methyl ester -> H+ + methanol + Pimeloyl-ACP | cytosol | 3.1.1.85 | 380703.7.287_4.peg | -

Genes: 380703.7.1498.peg, 380703.5.peg.1431, g.26547.CDS.3916, g.26547.CDS.3079, g.26547.CDS.3115, g.26547.CDS.289, 380703.7.1500.peg, 380703.7.1503.peg, 380703.7.287_4.peg